Tyrosine metabolism in Homo sapiens
Subsystem of brain_model (sysbiolux/ISB705MetabolicNetworkModeling), a genome-scale metabolic model of Homo sapiens. It holds 47 reactions and 42 genes.

1. Tyrosine 3-Monooxygenase
   Oxygen + Tetrahydrobiopterin + L-Tyrosine => L-Dopa + 4a-Hydroxytetrahydrobiopterin  (cytosol)
   Genes: TH or TH or TH

2. 3-Hydroxy-L-Tyrosine Carboxy-Lyase, EC 4.1.1.28
   Hydrogen Ion + L-Dopa => CO2 + Dopamine  (cytosol)
   Genes: DDC

3. "4- (2-Aminoethyl)-1, 2-Benzenediol:Oxygen Oxidoreductase (Deaminating) (Flavin-Containing)", EC 1.4.3.21, 1.4.3.4, 1.4.9.2, 1.4.99.4
   H2O + Oxygen + Dopamine => "3,4-Dihydroxyphenylacetaldehyde" + Hydrogen peroxide + Ammonia  (cytosol)
   Genes: MAOB or AOC3 or AOC1 or AOC2 or AOC2 or MAOA

4. "3, 4-Dihydroxyphenylacetaldehyde:NADP+ Oxidoreductase", EC 1.2.1.5
   H2O + NADP + "3,4-Dihydroxyphenylacetaldehyde" <=> 2 Hydrogen Ion + NADPH + "3,4-Dihydroxybenzeneacetic acid"  (cytosol)
   Genes: ALDH3B2 or ALDH3B1 or ALDH3A1

5. "3, 4-Dihydroxyphenylethyleneglycol:NAD+ Oxidoreductase", EC 1.1.1.1
   Hydrogen Ion + NADH + "3,4-Dihydroxymandelaldehyde" <=> NAD + "3,4-Dihydroxyphenylglycol"  (cytosol)
   Genes: ADH6 or ADH4 or (ADH1B and ADH1A) or ADH7 or (ADH1C and ADH1A) or ADH5 or ADHFE1 or (ADH1B and ADH1C)

6. "3, 4-Dihydroxymandelaldehyde:NADP+ Oxidoreductase", EC 1.2.1.5
   "3,4-Dihydroxymandelaldehyde" + H2O + NADP <=> 2 Hydrogen Ion + NADPH + "3,4-Dihydroxymandelic acid"  (cytosol)
   Genes: ALDH3B1 or ALDH3B2

7. 3-Methoxy-4-Hydroxyphenylacetaldehyde:NAD+ Oxidoreductase, EC 1.2.1.5
   NAD + H2O + Homovanillin <=> 2 Hydrogen Ion + NADH + Homovanillic acid  (cytosol)
   Genes: ALDH3A1 or ALDH3B1 or ALDH3B2 or ALDH1A3

8. 3-Methoxy-4-Hydroxyphenylglycolaldehyde:NADP+ Oxidoreductase, EC 1.2.1.5
   H2O + NADP + 3-Methoxy-4-hydroxyphenylglycolaldehyde <=> 2 Hydrogen Ion + NADPH + Vanillylmandelic acid  (cytosol)
   Genes: ALDH3B2 or ALDH1A3 or ALDH3B1 or ALDH3A1

9. Dopamine Beta-Monooxygenase, EC 1.14.17.1
   Hydrogen Ion + Oxygen + Dopamine + Ascorbic acid => H2O + Norepinephrine + Dehydroascorbic acid  (cytosol)
   Genes: MOXD1 or DBH

10. "4-[ (1R)-2-Amino-1-Hydroxyethyl]-1, 2-Benzenediol:Oxygen Oxidoreductase (Deaminating) (Flavin-Containing)", EC 1.4.3.4
   H2O + Oxygen + Norepinephrine => "3,4-Dihydroxymandelaldehyde" + Hydrogen peroxide + Ammonia  (cytosol)
   Genes: MAOA or MAOB

11. "3, 4-Dihydroxymandelaldehyde:NAD+ Oxidoreductase", EC 1.2.1.5
   "3,4-Dihydroxymandelaldehyde" + NAD + H2O => 2 Hydrogen Ion + NADH + "3,4-Dihydroxymandelic acid"  (cytosol)
   Genes: ALDH3B1 or ALDH3A1 or ALDH1A3

12. Formaldehyde Dehydrogenase, EC 1.2.1.1
   NAD + Glutathione + Formaldehyde <=> Hydrogen Ion + NADH + S-Formylglutathione  (cytosol)
   Genes: ADH5

13. S-Formylglutathione Hydralase, EC 3.1.2.12
   H2O + S-Formylglutathione => Hydrogen Ion + Formic acid + Glutathione  (cytosol)
   Genes: ESD

14. Glutathione Transferase
   Glutathione + Dopamine O-Quinone <=> 5-S-Glutathionyl-Dopamine  (cytosol)

15. "2, 3-Dihydro-1H-Indole-5, 6-Dione Glutathione Conjugation"
   Glutathione + "2,3-Dihydro-1H-Indole-5,6-Dione" <=> "4-S-Glutathionyl-5,6-Dihydroxyindoline"  (cytosol)
   Genes: GSTM2

16. Hydrogen Peroxide Synthesis (NADPH Dependent), EC 1.6.3.1
   Hydrogen Ion + NADPH + Oxygen => NADP + Hydrogen peroxide  (cytosol)
   Genes: DUOX1 or DUOX2 or DUOX1

17. Steryl-Sulfatase
   H2O + "3,3-Diiodo-L-Thyronine 4-O-Sulfate" <=> Hydrogen Ion + Sulfate + "3,3-Diiodo-L-Thyronine"  (cytosol)

18. RE0912
   Phosphoadenosine phosphosulfate + "3,3-Diiodo-L-Thyronine" => Hydrogen Ion + "Adenosine 3',5'-diphosphate" + "3,3-Diiodo-L-Thyronine 4-O-Sulfate"  (cytosol)
   Genes: SULT4A1 or SULT1A3

19. Aromatic-L-Amino-Acid Decarboxylase
   Salsolinol 1-carboxylate <=> 2 Hydrogen Ion + CO2 + "1,2-Dehydrosalsolinol"  (cytosol)

20. Dt-Diaphorase: NAD Quinone Oxireductase
   Hydrogen Ion + NADH + "2,3-Dihydro-1H-Indole-5,6-Dione" => NAD + Leukoaminochrome  (cytosol)
   Genes: NQO1

21. Leukoaminochrome Autoxidation
   Oxygen + Leukoaminochrome => Hydrogen peroxide + "2,3-Dihydro-1H-Indole-5,6-Dione"  (cytosol)

22. Formation of Dopamine
   Hydrogen Ion + NADPH + Oxygen + Tyramine => H2O + NADP + Dopamine  (cytosol)

23. Dopamine:Amet O-Methyltransferase, EC 2.1.1.6
   Dopamine + S-Adenosylmethionine => Hydrogen Ion + 3-Methoxytyramine + S-Adenosylhomocysteine  (cytosol)
   Genes: COMT or COMT

24. 3-Methoxytyramine:Oxygen Oxidoreductase (Deaminating), EC 1.4.3.4
   H2O + Oxygen + 3-Methoxytyramine => Homovanillin + Hydrogen peroxide + Ammonia  (cytosol)
   Genes: MAOA or MAOB

25. RE1925
   3-Methoxytyramine + Acetaldehyde <=> H2O + (S)-N-Methylsalsolinol  (cytosol)

26. Dopamine Sulfotransferase, EC 2.8.2.1
   Dopamine + Phosphoadenosine phosphosulfate => Hydrogen Ion + "Adenosine 3',5'-diphosphate" + Dopamine 3-O-sulfate  (cytosol)
   Genes: SULT1A2 or SULT1A1 or SULT1A2 or SULT1A3 or SULT1A1 or SULT1A3 or SULT1A1 or SULT1A1 or SULT1A3 or SULT1A1

27. RE1918
   Dopamine + Acetaldehyde <=> H2O + (R)-Salsolinol  (cytosol)

28. RE1919
   Dopamine + Pyruvic acid <=> H2O + Salsolinol 1-carboxylate  (cytosol)

29. Peroxidase
   Dopamine + Hydrogen peroxide => 2 H2O + Dopamine O-Quinone  (cytosol)
   Genes: TPO or PRDX6

30. Dopamine O-Quinone Cyclization
   Dopamine O-Quinone => Hydrogen Ion + Leukoaminochrome  (cytosol)

31. Tyrosinase: Dopamine Oxidation
   Oxygen + 2 Dopamine => 2 H2O + 2 Dopamine O-Quinone  (cytosol)
   Genes: TYR

32. Noradrenaline N-Methyltransferase, EC 2.1.1.28
   Norepinephrine + S-Adenosylmethionine => Hydrogen Ion + Epinephrine + S-Adenosylhomocysteine  (cytosol)
   Genes: PNMT

33. "4-[ (1R)-1-Hydroxy-2- (Methylamino)Ethyl]-1, 2-Benzenediol:Oxygen Oxidoreductase (Deaminating) (Flavin-Containing)", EC 1.4.3.4
   H2O + Oxygen + Epinephrine => "3,4-Dihydroxymandelaldehyde" + Hydrogen peroxide + Methylamine  (cytosol)
   Genes: MAOA or MAOB

34. Methylamine Oxidase, EC 1.4.3.6
   H2O + Oxygen + Methylamine => Hydrogen peroxide + Ammonia + Formaldehyde  (cytosol)
   Genes: AOC3 or AOC1 or AOC2 or AOC2

35. S-Adenosyl-L-Methionine:Catechol O-Methyltransferase, EC 2.1.1.6
   Epinephrine + S-Adenosylmethionine => Hydrogen Ion + S-Adenosylhomocysteine + Metanephrine  (cytosol)
   Genes: COMTD1

36. S-Adenosyl-L-Methionine:Catechol O-Methyltransferase, EC 2.1.1.6
   Norepinephrine + S-Adenosylmethionine => Hydrogen Ion + S-Adenosylhomocysteine + Normetanephrine  (cytosol)
   Genes: COMT or COMTD1 or COMT

37. Monoamine Oxidase (L-Normetanephrine), EC 1.4.3.4
   H2O + Oxygen + Normetanephrine => 3-Methoxy-4-hydroxyphenylglycolaldehyde + Hydrogen peroxide + Ammonia  (cytosol)
   Genes: MAOA or MAOB

38. 3-Methoxy-4-Hydroxyphenylglycolaldehyde:NAD+ Oxidoreductase, EC 1.2.1.5
   NAD + H2O + 3-Methoxy-4-hydroxyphenylglycolaldehyde => 2 Hydrogen Ion + NADH + Vanillylmandelic acid  (cytosol)
   Genes: ALDH3B2 or ALDH1A3 or ALDH3B1 or ALDH3A1

39. Tyrosine:Dopa Oxidase (Dopaquinone Producing 2), EC 1.14.18.1
   2 L-Dopa + Oxygen => 2 H2O + 2 Dopaquinone  (cytosol)
   Genes: TYR

40. RE1915C
   L-Cysteine + Dopaquinone <=> 5-S-Cysteinyldopa  (cytosol)

41. Tyrosine:Dopa Oxidase, EC 1.14.18.1
   Oxygen + 2 L-Tyrosine => 2 L-Dopa  (cytosol)
   Genes: TYR

42. "Tyrosine Transaminase, Mitochondrial", EC 2.6.1.5
   Oxoglutaric acid + L-Tyrosine <=> 4-Hydroxyphenylpyruvic acid + L-Glutamic acid  (mitochondrion)
   Genes: TAT or GOT2

43. Tyrosine Transaminase, EC 2.6.1.1, 2.6.1.5, 2.6.1.57, 2.6.1.9
   Oxoglutaric acid + L-Tyrosine <=> 4-Hydroxyphenylpyruvic acid + L-Glutamic acid  (cytosol)
   Genes: TAT or GOT2

44. 4-Hydroxyphenylpyruvate:Oxygen Oxidoreductase, EC 1.13.11.27
   Oxygen + 4-Hydroxyphenylpyruvic acid => CO2 + Homogentisic acid  (cytosol)
   Genes: HPD

45. "Homogentisate:Oxygen 1, 2-Oxidoreductase (Decyclizing)", EC 1.13.11.5
   Oxygen + Homogentisic acid => Hydrogen Ion + Maleylacetoacetic acid  (cytosol)
   Genes: HGD

46. Maleylacetoacetate Isomerase, EC 5.2.1.2
   Maleylacetoacetic acid => 4-Fumarylacetoacetic acid  (cytosol)
   Genes: GSTZ1 or GSTZ1 or GSTZ1

47. Fumarylacetoacetase, EC 3.7.1.2
   H2O + 4-Fumarylacetoacetic acid => Hydrogen Ion + Acetoacetic acid + Fumaric acid  (cytosol)
   Genes: FAH

Genes: ADH6, ADH4, ADH1B, ADH1A, ADH7, ADH1C, ADH5, ADHFE1, ALDH3B2, ALDH3B1, ALDH3A1, ALDH1A3, HPD, DDC, MAOA, MAOB, AOC3, AOC1, AOC2, MOXD1, DBH, COMT, SULT1A2, SULT1A1, SULT1A3, FAH, DUOX1, DUOX2, HGD, GSTZ1, PNMT, COMTD1, ESD, TH, TYR, TAT, GOT2, SULT4A1, TPO, PRDX6, NQO1, GSTM2